One subsystem of iBM3063 (saranicolesousa/S4WC), a genome-scale metabolic model of Homo sapiens: 5 reactions and 4 genes.
The model file names no subsystems; reactions are grouped by the subsystem or pathway that their identifiers have in BiGG, VMH, KEGG or MetaCyc, so a group may be only a fragment of its pathway.

1. tamoxifen,NADPH:oxygen oxidoreductase (N-oxide-forming), EC 1.14.13.8
   H+ + NADPH + oxygen + tamoxifen <=> H2O + NADP(+) + tamoxifen N-oxide  (cytosol)
   Genes: FRA5C or DYNC1LI2 or EIF6
   KEGG R08266
   Note: Added from model iSM996, from metaDraft

2. carboxyphosphamide:NADP+ oxidoreductase, EC 1.2.1.5
   H2O + NADP(+) + aldophosphamide <=> H+ + NADPH + carboxyphosphamide  (cytosol)
   Genes: EGR2
   KEGG R08283
   Note: Added from model iSM996, from metaDraft

3. carboxyphosphamide:NAD+ oxidoreductase, EC 1.2.1.5
   H2O + NAD + aldophosphamide => H+ + NADH + carboxyphosphamide  (cytosol)
   Genes: EGR2
   KEGG R08282
   Note: Added from model iSM996, from metaDraft

4. carboxyphosphamide:NAD+ oxidoreductase, EC 1.2.1.5
   H2O + NAD + aldophosphamide => H+ + NADH + carboxyphosphamide  (mitochondrion)
   Genes: EGR2
   KEGG R08282
   Note: Added from model iSM996, from metaDraft

5. carboxyphosphamide:NADP+ oxidoreductase, EC 1.2.1.5
   H2O + NADP(+) + aldophosphamide => H+ + NADPH + carboxyphosphamide  (mitochondrion)
   Genes: EGR2
   KEGG R08283
   Note: Added from model iSM996, from metaDraft

Subsystem: Drug metabolism - cytochrome P450